Terpenoid backbone biosynthesis in Halorhodospira halophila SL1
Subsystem of KBase model GCF_000015585.1, a genome-scale metabolic model of Halorhodospira halophila SL1. It holds 13 reactions and 11 genes.
The model file names no subsystems; reactions are grouped by the subsystem or pathway that their identifiers have in BiGG, VMH, KEGG or MetaCyc, so a group may be only a fragment of its pathway.

1. dimethyallyl diphosphate:NADP+ oxidoreductase, EC 1.17.1.2
   NADPH + H+ + 1-Hydroxy-2-methyl-2-butenyl 4-diphosphate -> H2O + NADP + DMAPP  (cytosol)
   Genes: HHAL_RS09260

2. Isopentenyl-diphosphate delta3-delta2-isomerase, EC 5.3.3.2
   Isopentenyldiphosphate <-> DMAPP  (cytosol)
   Genes: HHAL_RS08170 and HHAL_RS05440

3. Dimethylallyl-diphosphate:isopentenyl-diphosphate, EC 2.5.1.1
   Isopentenyldiphosphate + DMAPP -> PPi + H+ + Geranyldiphosphate  (cytosol)
   Genes: HHAL_RS09340 and HHAL_RS08120 and HHAL_RS10030

4. Geranyl-diphosphate:isopentenyl-diphosphate geranyltrans-transferase, EC 2.5.1.10
   Isopentenyldiphosphate + Geranyldiphosphate -> PPi + H+ + Farnesyldiphosphate  (cytosol)
   Genes: HHAL_RS09340 and HHAL_RS08120 and HHAL_RS10030

5. trans,trans-Farnesyl-diphosphate:isopentenyl-diphosphate farnesyltranstransferase, EC 2.5.1.29
   Isopentenyldiphosphate + Farnesyldiphosphate -> PPi + H+ + Geranylgeranyl diphosphate  (cytosol)
   Genes: HHAL_RS09340 or HHAL_RS08120

6. Undecaprenyl diphosphate synthase, EC 2.5.1.31
   8 Isopentenyldiphosphate + Farnesyldiphosphate <-> 8 PPi + 8 H+ + Bactoprenyl diphosphate  (cytosol)
   Genes: HHAL_RS07395

7. 1-Deoxy-D-xylulose-5-phosphate isomeroreductase, EC 1.1.1.267
   NADP + 2-C-methyl-D-erythritol4-phosphate <-> NADPH + H+ + 1-deoxy-D-xylulose5-phosphate  (cytosol)
   Genes: HHAL_RS07385

8. 1-hydroxy-2-methyl-2-(E)-butenyl 4-diphosphate reductase (dmpp), EC 1.17.1.2
   NADH + H+ + 1-Hydroxy-2-methyl-2-butenyl 4-diphosphate -> H2O + NAD + DMAPP  (cytosol)
   Genes: HHAL_RS09260

9. isopentenyl-diphosphate:NAD+ oxidoreductase, EC 1.17.1.2
   NADH + H+ + 1-Hydroxy-2-methyl-2-butenyl 4-diphosphate -> H2O + NAD + Isopentenyldiphosphate  (cytosol)
   Genes: HHAL_RS09260

10. CTP: 2-C-Methyl-D-erythritol 4-phosphate cytidylyltransferase, EC 2.7.7.60
   CTP + 2-C-methyl-D-erythritol4-phosphate <-> PPi + 4--cytidine5-diphospho-2-C-methyl-D-erythritol  (cytosol)
   Genes: HHAL_RS07260

11. ATP:4-(Cytidine 5'-diphospho)-2-C-methyl-D-erythritol 2-phosphotransferase, EC 2.7.1.148
   ATP + 4--cytidine5-diphospho-2-C-methyl-D-erythritol <-> ADP + H+ + 2-phospho-4--cytidine5-diphospho-2-C-methyl-D-erythritol  (cytosol)
   Genes: HHAL_RS05055

12. 2-Phospho-4-(cytidine 5'-diphospho)-2-C-methyl-D-erythritol CMP-lyase (cyclizing), EC 4.6.1.12
   2-phospho-4--cytidine5-diphospho-2-C-methyl-D-erythritol <-> CMP + 2-C-methyl-D-erythritol2-4-cyclodiphosphate  (cytosol)
   Genes: HHAL_RS07255

13. isopentenyl-diphosphate:NAD(P)+ oxidoreductase, EC 1.17.1.2
   NADPH + H+ + 1-Hydroxy-2-methyl-2-butenyl 4-diphosphate -> H2O + NADP + Isopentenyldiphosphate  (cytosol)
   Genes: HHAL_RS09260

Genes: HHAL_RS09260, HHAL_RS09340, HHAL_RS08120, HHAL_RS07385, HHAL_RS08170, HHAL_RS05440, HHAL_RS07255, HHAL_RS05055, HHAL_RS07260, HHAL_RS10030, HHAL_RS07395